Lipopolysaccharide biosynthesis in an organism or community that the file does not name
Subsystem of bin34.mdl (vicru93/Community-scale-metabolic-modelling-in-AD), a genome-scale metabolic model of an organism or community that the file does not name. It holds 13 reactions and 2 genes.
The model file names no subsystems; reactions are grouped by the subsystem or pathway that their identifiers have in BiGG, VMH, KEGG or MetaCyc, so a group may be only a fragment of its pathway.

- ATP + (5R)-5-[(1R)-1-hydroxy-2-(phosphonatooxy)ethyl]-alpha-D-lyxopyranose <-> ADP + H+ + (5R)-5-[(1R)-1-hydroxy-2-(phosphonatooxy)ethyl]-1-O-phosphonato-alpha-D-lyxopyranose in the cytosol. ATP:D-glycero-alpha-D-manno-heptose 7-phosphate 1-phosphotransferase (EC 2.7.1.168), encoded by bin34.fa_assembly.RAST.CDS.915 and bin34.fa_assembly.RAST.CDS.915_mRNA.
- H2O + Phosphoenolpyruvate + D-Arabinose5-phosphate -> 3-Deoxy-D-manno-octulosonate8-phosphate + Phosphate in the cytosol. phosphoenolpyruvate:D-arabinose-5-phosphate C-(1-carboxyvinyl)transferase (phosphate-hydrolysing, 2-carboxy-2-oxoethyl-forming) (EC 4.1.2.16, 2.5.1.55), no gene assigned.
- H2O + 3-Deoxy-D-manno-octulosonate8-phosphate -> KDO + Phosphate in the cytosol. 3-Deoxy-D-manno-octulosonate-8-phosphate 8-phosphohydrolase (EC 3.1.3.45), no gene assigned.
- CTP + KDO -> CMP-KDO + PPi + H+ in the cytosol. CTP:3-deoxy-D-manno-octulosonate cytidylyltransferase (EC 2.7.7.38), no gene assigned.
- KDO-lipid IV(A) + CMP-KDO -> CMP + H+ + kdo2-lipid iva in the cytosol. CMP-3-deoxy-D-manno-oct-2-ulosonate:(KDO)-lipid IVA 3-deoxy-D-manno-oct-2-ulosonate transferase (EC 2.4.99.13), no gene assigned.
- kdo2-lipid iva + Dodecanoyl-ACP -> Lauroyl-KDO2-lipid IV(A) + ACP in the cytosol. Endotoxin Synthesis (lauroyl transferase) (EC 2.3.1.241, 2.3.1.-), no gene assigned.
- CMP-KDO + Lipid IV(A) -> CMP + H+ + KDO-lipid IV(A) in the cytosol. CMP-3-deoxy-D-manno-oct-2-ulosonate:lipid IVA 3-deoxy-D-manno-oct-2-ulosonate transferase (EC 2.4.99.12), no gene assigned.
- UDP-N-acetylglucosamine + H+ + HMA -> UDP-3-O-(beta-hydroxymyristoyl)-N-acetylglucosamine + ACP in the cytosol. (R)-3-Hydroxytetradecanoly-[acyl-carrier-protein]:UDP-N-acetyl-glucosamine 3-O-(3-hydroxytetradecanoyl)transferase (EC 2.3.1.129), no gene assigned.
- UDP-3-O-(beta-hydroxymyristoyl)-N-acetylglucosamine + H2O -> Acetate + UDP-3-O-(beta-hydroxymyristoyl)-D-glucosamine in the cytosol. UDP-3-O-[(3R)-3-hydroxymyristoyl]-N-acetylglucosamine amidohydrolase (EC 3.5.1.108), no gene assigned.
- UDP-3-O-(beta-hydroxymyristoyl)-D-glucosamine + HMA -> UDP-2,3-bis(3-hydroxytetradecanoyl)glucosamine + ACP in the cytosol. (3R)-3-hydroxymyristoyl-[acyl-carrier protein]:UDP-3-O-[(3R)-3-hydroxymyristoyl]-alpha-D-glucosamine N-acetyltransferase (EC 2.3.1.191), no gene assigned.
- UDP-2,3-bis(3-hydroxytetradecanoyl)glucosamine + Lipid X -> UDP + Lipid A disaccharide in the cytosol. UDP-2,3-bis(3-hydroxytetradecanoyl)glucosamine:2,3-bis-(3-hydroxytetradecanoyl)-alpha-D-glucosaminyl-1-phosphate 2,3-bis(3-hydroxytetradecanoyl)-glucosaminyltransferase (EC 2.4.1.182), no gene assigned.
- Lipid A disaccharide + ATP -> Lipid IV(A) + ADP + H+ in the cytosol. ATP:2,3,2',3'-tetrakis(3-hydroxytetradecanoyl)-D-glucosaminyl-beta-D-1,6-glucosaminyl-alpha-phosphate 4-O'-phosphotransferase (EC 2.7.1.130), no gene assigned.
- H2O + UDP-2,3-bis(3-hydroxytetradecanoyl)glucosamine -> 2 H+ + UMP + Lipid X in the cytosol. UDP-2,3-bis[(3R)-3-hydroxymyristoyl]-alpha-D-glucosamine 2,3-bis[(3R)-3-hydroxymyristoyl]-beta-D-glucosaminyl 1-phosphate phosphohydrolase (EC 3.6.1.54), no gene assigned.